YL45 (AGStecher/OMM12-Resource): L-isoleucine biosynthesis II
Organism: Turicimonas muris
16 reactions and 8 genes.

reaction | equation | compartment | EC | gene rule | PMID
rxn00806_c0: L-Leucine:2-oxoglutarate aminotransferase | 2-Oxoglutarate + L-Leucine <-> L-Glutamate + 4MOP | cytosol | 2.6.1.42 | QQQ97369_1 | -
rxn00903_c0: L-Valine:2-oxoglutarate aminotransferase | 2-Oxoglutarate + L-Valine <-> L-Glutamate + 3-Methyl-2-oxobutanoate | cytosol | 2.6.1.42 | QQQ97369_1 | -
rxn01575_c0: L-Isoleucine:2-oxoglutarate aminotransferase | 2-Oxoglutarate + L-Isoleucine <-> L-Glutamate + 3MOP | cytosol | 2.6.1.42 | QQQ97369_1 | -
rxn00898_c0: 2,3-Dihydroxy-3-methylbutanoate hydro-lyase | 2,3-Dihydroxy-isovalerate -> H2O + 3-Methyl-2-oxobutanoate | cytosol | 4.2.1.9 | QQQ96885_1 | -
rxn02749_c0: (R)-2-Methylmalate hydro-lyase | D-Citramalate <-> H2O + Citraconate | cytosol | 4.2.1.35 | (QQQ95924_1 or QQQ96734_1) and QQQ96735_1 | -
rxn15467_c0: (R)-2,3-Dihydroxy-3-methylbutanoate hydro-lyase | (2R)-2,3-dihydroxy-3-methylbutanoate -> H2O + 3-Methyl-2-oxobutanoate | cytosol | 4.2.1.9 | QQQ96885_1 | -
rxn00003_c0: pyruvate:pyruvate acetaldehydetransferase (decarboxylating) | H+ + 2 Pyruvate -> CO2 + ALCTT | cytosol | 2.2.1.6, 4.1.3.18 | QQQ97121_1 and QQQ97122_1 | -
rxn02185_c0: 2-Acetolactate pyruvate-lyase (carboxylating) | ALCTT + TPP <-> Pyruvate + 2-Hydroxyethyl-ThPP | cytosol | 2.2.1.6, 4.1.3.18 | QQQ97121_1 and QQQ97122_1 | -
rxn00011_c0: pyruvate:thiamin diphosphate acetaldehydetransferase (decarboxylating) | H+ + Pyruvate + TPP -> CO2 + 2-Hydroxyethyl-ThPP | cytosol | 2.2.1.6, 4.1.3.18 | QQQ97121_1 and QQQ97122_1 | -
rxn03194_c0: (S)-2-Aceto-2-hydroxybutanoate pyruvate-lyase (carboxylating) | 2-Hydroxyethyl-ThPP + 2-Oxobutyrate <-> TPP + 2-Aceto-2-hydroxybutanoate | cytosol | 2.2.1.6, 4.1.3.18 | QQQ97121_1 and QQQ97122_1 | -
rxn15491_c0: (S)-2-Acetolactate pyruvate-lyase (carboxylating) | TPP + (2S)-2-hydroxy-2-methyl-3-oxobutanoate <-> Pyruvate + 2-Hydroxyethyl-ThPP | cytosol | 2.2.1.6, 4.1.3.18 | QQQ97121_1 and QQQ97122_1 | -
rxn08043_c0: pyruvate:2-oxobutanoate acetaldehydetransferase (decarboxylating) | H+ + Pyruvate + 2-Oxobutyrate -> CO2 + 2-Aceto-2-hydroxybutanoate | cytosol | 2.2.1.6, 4.1.3.18 | QQQ97121_1 and QQQ97122_1 | -
rxn08764_c0: ketol-acid reductoisomerase (2-Acetolactate) | H+ + NADPH + 2-Aceto-2-hydroxybutanoate <-> NADP + 2,3-Dihydroxy-3-methylvalerate | cytosol | 1.1.1.86, 1.1.1.89 | QQQ97120_1 | -
rxn03437_c0: (R)-2,3-Dihydroxy-3-methylpentanoate hydro-lyase | 2,3-Dihydroxy-3-methylvalerate -> H2O + 3MOP | cytosol | 4.2.1.9 | QQQ96885_1 | -
rxn09889_c0: dihydroxy-acid dehydratase (2,3-dihydroxy-3-methylpentanoate) | 2,3-Dihydroxy-3-methylvalerate -> H2O + (R)-2-Oxo-3-methylpentanoate | cytosol | 4.2.1.9 | QQQ96885_1 | -
rxn15021_c0: pyruvate:pyruvate acetaldehydetransferase (decarboxylating) | H+ + 2 Pyruvate -> CO2 + (2S)-2-hydroxy-2-methyl-3-oxobutanoate | cytosol | 2.2.1.6, 4.1.3.18 | QQQ97121_1 and QQQ97122_1 | -

Genes: QQQ97121_1, QQQ97122_1, QQQ97369_1, QQQ96885_1, QQQ95924_1, QQQ96734_1, QQQ96735_1, QQQ97120_1